Transport in Homo sapiens (part 17 of 39)
Subsystem of ecHuman-integrated (HanhanXioyoge/ECOMAP), a genome-scale metabolic model of Homo sapiens. It holds 8982 reactions and 651 genes.
The model file names no subsystems; reactions are grouped by the subsystem or pathway that their identifiers have in BiGG, VMH, KEGG or MetaCyc, so a group may be only a fragment of its pathway.

3567. Deoxycholic acid 3-sulfate transport via bicarbonate countertransport (reversible)
   HCO3- [extracellular] + Deoxycholic acid 3-sulfate [cytosol] → HCO3- [cytosol] + Deoxycholic acid 3-sulfate [extracellular]
   Genes: SLCO1B3

3568. MAR06212
   HCO3- [cytosol] + prostaglandin I2 [extracellular] + S-glutathionyl-2-4-dinitrobenzene [cytosol] → HCO3- [extracellular] + prostaglandin I2 [cytosol] + S-glutathionyl-2-4-dinitrobenzene [extracellular]
   Genes: SLCO1B1

3569. Deoxycholic acid 3-sulfate transport via bicarbonate countertransport (reversible)
   HCO3- [extracellular] + Deoxycholic acid 3-sulfate [cytosol] → HCO3- [cytosol] + Deoxycholic acid 3-sulfate [extracellular]
   Genes: SLCO1B1

3570. MAR06213
   HCO3- [cytosol] + prostaglandin I2 [extracellular] + S-glutathionyl-ethacrynic acid [cytosol] → HCO3- [extracellular] + prostaglandin I2 [cytosol] + S-glutathionyl-ethacrynic acid [extracellular]
   Genes: SLCO1B1

3571. Glycocholic acid 3-sulfate transport via bicarbonate countertransport (reversible)
   HCO3- [extracellular] + Glycocholic acid 3-sulfate [cytosol] → HCO3- [cytosol] + Glycocholic acid 3-sulfate [extracellular]
   Genes: SLCO1B3

3572. MAR06525_EXP_5
   chloride [extracellular] + HCO3- [cytosol] → chloride [cytosol] + HCO3- [extracellular]
   Genes: SLC4A3

3573. Glycocholic acid 3-sulfate transport via bicarbonate countertransport (reversible)
   HCO3- [extracellular] + Glycocholic acid 3-sulfate [cytosol] → HCO3- [cytosol] + Glycocholic acid 3-sulfate [extracellular]
   Genes: SLCO1B1

3574. MAR06525_EXP_6
   chloride [extracellular] + HCO3- [cytosol] → chloride [cytosol] + HCO3- [extracellular]
   Genes: SLC4A2

3575. Glycochenodeoxycholic acid 3-sulfate via bicarbonate countertransport (reversible)
   HCO3- [extracellular] + Glycochenodeoxycholic acid 3-sulfate [cytosol] → HCO3- [cytosol] + Glycochenodeoxycholic acid 3-sulfate [extracellular]
   Genes: SLCO1B3

3576. MAR06532_EXP_1
   2 chloride [extracellular] + HCO3- [cytosol] → 2 chloride [cytosol] + HCO3- [extracellular]
   Genes: SLC4A8

3577. Glycochenodeoxycholic acid 3-sulfate via bicarbonate countertransport (reversible)
   HCO3- [extracellular] + Glycochenodeoxycholic acid 3-sulfate [cytosol] → HCO3- [cytosol] + Glycochenodeoxycholic acid 3-sulfate [extracellular]
   Genes: SLCO1B1

3578. MAR06532_EXP_2
   2 chloride [extracellular] + HCO3- [cytosol] → 2 chloride [cytosol] + HCO3- [extracellular]
   Genes: SLC4A10

3579. Glycodeoxycholic acid 3-sulfate via bicarbonate countertransport (reversible)
   HCO3- [extracellular] + Glycodeoxycholic acid 3-sulfate [cytosol] → HCO3- [cytosol] + Glycodeoxycholic acid 3-sulfate [extracellular]
   Genes: SLCO1B3

3580. MAR06532_EXP_3
   2 chloride [extracellular] + HCO3- [cytosol] → 2 chloride [cytosol] + HCO3- [extracellular]
   Genes: SLC26A6

3581. Glycodeoxycholic acid 3-sulfate via bicarbonate countertransport (reversible)
   HCO3- [extracellular] + Glycodeoxycholic acid 3-sulfate [cytosol] → HCO3- [cytosol] + Glycodeoxycholic acid 3-sulfate [extracellular]
   Genes: SLCO1B1

3582. MAR06534_EXP_1
   chloride [extracellular] + 2 HCO3- [cytosol] → chloride [cytosol] + 2 HCO3- [extracellular]
   Genes: SLC26A8

3583. Glycoursodeoxycholic acid 3-sulfate via bicarbonate countertransport (reversible)
   HCO3- [extracellular] + Glycoursodeoxycholic acid 3-sulfate [cytosol] → HCO3- [cytosol] + Glycoursodeoxycholic acid 3-sulfate [extracellular]
   Genes: SLCO1B3

3584. MAR06534_EXP_2
   chloride [extracellular] + 2 HCO3- [cytosol] → chloride [cytosol] + 2 HCO3- [extracellular]
   Genes: SLC26A7

3585. Glycoursodeoxycholic acid 3-sulfate via bicarbonate countertransport (reversible)
   HCO3- [extracellular] + Glycoursodeoxycholic acid 3-sulfate [cytosol] → HCO3- [cytosol] + Glycoursodeoxycholic acid 3-sulfate [extracellular]
   Genes: SLCO1B1

3586. MAR06534_EXP_3
   chloride [extracellular] + 2 HCO3- [cytosol] → chloride [cytosol] + 2 HCO3- [extracellular]
   Genes: SLC26A2

3587. hyocholic acid transport via bicarbonate countertransport (reversible)
   HCO3- [extracellular] + Hyocholic acid; gamma-Muricholate [cytosol] → HCO3- [cytosol] + Hyocholic acid; gamma-Muricholate [extracellular]
   Genes: SLCO1B3

3588. MAR06534_EXP_4
   chloride [extracellular] + 2 HCO3- [cytosol] → chloride [cytosol] + 2 HCO3- [extracellular]
   Genes: SLC26A9

3589. hyocholic acid transport via bicarbonate countertransport (reversible)
   HCO3- [extracellular] + Hyocholic acid; gamma-Muricholate [cytosol] → HCO3- [cytosol] + Hyocholic acid; gamma-Muricholate [extracellular]
   Genes: SLCO1B1

3590. MAR07651_EXP_1
   estradiol-17beta 3-glucuronide [extracellular] + HCO3- [cytosol] → estradiol-17beta 3-glucuronide [cytosol] + HCO3- [extracellular]
   Genes: SLCO1A2

3591. MAR07649
   estradiol-17beta 3-glucuronide [cytosol] ⇌ estradiol-17beta 3-glucuronide [endoplasmic reticulum]
   Genes: SLCO1A2 or SLCO4A1 or SLCO1B3 or SLCO1B1 or SLCO1C1

3592. MAR07650
   ATP [cytosol] + estradiol-17beta 3-glucuronide [cytosol] + H2O [cytosol] → ADP [cytosol] + estradiol-17beta 3-glucuronide [extracellular] + H+ [cytosol] + Pi [cytosol]
   Genes: ABCC4

3593. MAR07651_EXP_2
   estradiol-17beta 3-glucuronide [extracellular] + HCO3- [cytosol] → estradiol-17beta 3-glucuronide [cytosol] + HCO3- [extracellular]
   Genes: SLCO4A1

3594. hyocholic acid transport via bicarbonate countertransport (reversible)
   HCO3- [extracellular] + Hyocholic acid; gamma-Muricholate [cytosol] → HCO3- [cytosol] + Hyocholic acid; gamma-Muricholate [extracellular]
   Genes: SLC51A

3595. MAR07651_EXP_3
   estradiol-17beta 3-glucuronide [extracellular] + HCO3- [cytosol] → estradiol-17beta 3-glucuronide [cytosol] + HCO3- [extracellular]
   Genes: SLCO1B3

3596. hyocholic acid transport via bicarbonate countertransport (reversible)
   HCO3- [extracellular] + Hyocholic acid; gamma-Muricholate [cytosol] → HCO3- [cytosol] + Hyocholic acid; gamma-Muricholate [extracellular]
   Genes: SLC51B

3597. MAR07651_EXP_4
   estradiol-17beta 3-glucuronide [extracellular] + HCO3- [cytosol] → estradiol-17beta 3-glucuronide [cytosol] + HCO3- [extracellular]
   Genes: SLCO1B1

3598. Isochenodeoxycholic acid transport via bicarbonate countertransport (reversible)
   HCO3- [extracellular] + Isochenodeoxycholic acid; 3beta,7alpha-Dihydroxy-5beta-cholanic acid [cytosol] → HCO3- [cytosol] + Isochenodeoxycholic acid; 3beta,7alpha-Dihydroxy-5beta-cholanic acid [extracellular]
   Genes: SLCO1B3

3599. MAR07651_EXP_5
   estradiol-17beta 3-glucuronide [extracellular] + HCO3- [cytosol] → estradiol-17beta 3-glucuronide [cytosol] + HCO3- [extracellular]
   Genes: SLCO1C1

3600. Isochenodeoxycholic acid transport via bicarbonate countertransport (reversible)
   HCO3- [extracellular] + Isochenodeoxycholic acid; 3beta,7alpha-Dihydroxy-5beta-cholanic acid [cytosol] → HCO3- [cytosol] + Isochenodeoxycholic acid; 3beta,7alpha-Dihydroxy-5beta-cholanic acid [extracellular]
   Genes: SLCO1B1

3601. MAR07902_EXP_1
   2 HCO3- [cytosol] + oxalate [extracellular] → 2 HCO3- [extracellular] + oxalate [cytosol]
   Genes: SLC26A3

3602. Isochenodeoxycholic acid transport via bicarbonate countertransport (reversible)
   HCO3- [extracellular] + Isochenodeoxycholic acid; 3beta,7alpha-Dihydroxy-5beta-cholanic acid [cytosol] → HCO3- [cytosol] + Isochenodeoxycholic acid; 3beta,7alpha-Dihydroxy-5beta-cholanic acid [extracellular]
   Genes: SLC51A

3603. MAR07902_EXP_2
   2 HCO3- [cytosol] + oxalate [extracellular] → 2 HCO3- [extracellular] + oxalate [cytosol]
   Genes: SLC26A1

3604. Isochenodeoxycholic acid transport via bicarbonate countertransport (reversible)
   HCO3- [extracellular] + Isochenodeoxycholic acid; 3beta,7alpha-Dihydroxy-5beta-cholanic acid [cytosol] → HCO3- [cytosol] + Isochenodeoxycholic acid; 3beta,7alpha-Dihydroxy-5beta-cholanic acid [extracellular]
   Genes: SLC51B

3605. MAR07902_EXP_3
   2 HCO3- [cytosol] + oxalate [extracellular] → 2 HCO3- [extracellular] + oxalate [cytosol]
   Genes: SLC26A2

3606. Isocholic acid transport via bicarbonate countertransport (reversible)
   HCO3- [extracellular] + Isochenodeoxycholic acid; 3beta,7alpha,12alpha-Trihydroxy-5beta-cholanic acid [cytosol] → HCO3- [cytosol] + Isochenodeoxycholic acid; 3beta,7alpha,12alpha-Trihydroxy-5beta-cholanic acid [extracellular]
   Genes: SLCO1B3

3607. MAR08076_EXP_1
   2 HCO3- [cytosol] + Na+ [cytosol] → 2 HCO3- [extracellular] + Na+ [extracellular]
   Genes: SLC4A7

3608. Isocholic acid transport via bicarbonate countertransport (reversible)
   HCO3- [extracellular] + Isochenodeoxycholic acid; 3beta,7alpha,12alpha-Trihydroxy-5beta-cholanic acid [cytosol] → HCO3- [cytosol] + Isochenodeoxycholic acid; 3beta,7alpha,12alpha-Trihydroxy-5beta-cholanic acid [extracellular]
   Genes: SLCO1B1

3609. MAR08076_EXP_2
   2 HCO3- [cytosol] + Na+ [cytosol] → 2 HCO3- [extracellular] + Na+ [extracellular]
   Genes: SLC4A4

3610. Isocholic acid transport via bicarbonate countertransport (reversible)
   HCO3- [extracellular] + Isochenodeoxycholic acid; 3beta,7alpha,12alpha-Trihydroxy-5beta-cholanic acid [cytosol] → HCO3- [cytosol] + Isochenodeoxycholic acid; 3beta,7alpha,12alpha-Trihydroxy-5beta-cholanic acid [extracellular]
   Genes: SLC51A

3611. MAR08076_EXP_3
   2 HCO3- [cytosol] + Na+ [cytosol] → 2 HCO3- [extracellular] + Na+ [extracellular]
   Genes: SLC4A9

3612. Isocholic acid transport via bicarbonate countertransport (reversible)
   HCO3- [extracellular] + Isochenodeoxycholic acid; 3beta,7alpha,12alpha-Trihydroxy-5beta-cholanic acid [cytosol] → HCO3- [cytosol] + Isochenodeoxycholic acid; 3beta,7alpha,12alpha-Trihydroxy-5beta-cholanic acid [extracellular]
   Genes: SLC51B

3613. MAR08076_EXP_4
   2 HCO3- [cytosol] + Na+ [cytosol] → 2 HCO3- [extracellular] + Na+ [extracellular]
   Genes: SLC4A5

3614. Lithocholic acid 3-sulfate transport via bicarbonate countertransport (reversible)
   HCO3- [extracellular] + Lithocholic acid 3-sulfate [cytosol] → HCO3- [cytosol] + Lithocholic acid 3-sulfate [extracellular]
   Genes: SLCO1B3

3615. MAR08077_EXP_1
   3 HCO3- [cytosol] + Na+ [cytosol] → 3 HCO3- [extracellular] + Na+ [extracellular]
   Genes: SLC4A7

3616. Lithocholic acid 3-sulfate transport via bicarbonate countertransport (reversible)
   HCO3- [extracellular] + Lithocholic acid 3-sulfate [cytosol] → HCO3- [cytosol] + Lithocholic acid 3-sulfate [extracellular]
   Genes: SLCO1B1

3617. MAR08077_EXP_2
   3 HCO3- [cytosol] + Na+ [cytosol] → 3 HCO3- [extracellular] + Na+ [extracellular]
   Genes: SLC4A4

3618. Taurocholic acid 3-sulfate transport via bicarbonate countertransport (reversible)
   HCO3- [extracellular] + Taurocholic acid 3-sulfate [cytosol] → HCO3- [cytosol] + Taurocholic acid 3-sulfate [extracellular]
   Genes: SLCO1B3

3619. MAR08077_EXP_3
   3 HCO3- [cytosol] + Na+ [cytosol] → 3 HCO3- [extracellular] + Na+ [extracellular]
   Genes: SLC4A9

3620. Taurocholic acid 3-sulfate transport via bicarbonate countertransport (reversible)
   HCO3- [extracellular] + Taurocholic acid 3-sulfate [cytosol] → HCO3- [cytosol] + Taurocholic acid 3-sulfate [extracellular]
   Genes: SLCO1B1

3621. MAR08077_EXP_4
   3 HCO3- [cytosol] + Na+ [cytosol] → 3 HCO3- [extracellular] + Na+ [extracellular]
   Genes: SLC4A5

3622. Taurochenodeoxycholic acid 3-sulfate transport via bicarbonate countertransport (reversible)
   HCO3- [extracellular] + Taurochenodeoxycholic acid 3-sulfate [cytosol] → HCO3- [cytosol] + Taurochenodeoxycholic acid 3-sulfate [extracellular]
   Genes: SLCO1B3

3623. MAR08551_EXP_1
   HCO3- [cytosol] + leukotriene C4 [extracellular] → HCO3- [extracellular] + leukotriene C4 [cytosol]
   Genes: SLCO1B3

3624. Taurochenodeoxycholic acid 3-sulfate transport via bicarbonate countertransport (reversible)
   HCO3- [extracellular] + Taurochenodeoxycholic acid 3-sulfate [cytosol] → HCO3- [cytosol] + Taurochenodeoxycholic acid 3-sulfate [extracellular]
   Genes: SLCO1B1

3625. MAR08551_EXP_2
   HCO3- [cytosol] + leukotriene C4 [extracellular] → HCO3- [extracellular] + leukotriene C4 [cytosol]
   Genes: SLCO1B1

3626. Taurodeoxycholic acid 3-sulfate transport via bicarbonate countertransport (reversible)
   HCO3- [extracellular] + Taurodeoxycholic acid 3-sulfate [cytosol] → HCO3- [cytosol] + Taurodeoxycholic acid 3-sulfate [extracellular]
   Genes: SLCO1B3

3627. MAR08635
   bilirubin [extracellular] + HCO3- [cytosol] → bilirubin [cytosol] + HCO3- [extracellular]
   Genes: SLCO1B1

3628. Taurodeoxycholic acid 3-sulfate transport via bicarbonate countertransport (reversible)
   HCO3- [extracellular] + Taurodeoxycholic acid 3-sulfate [cytosol] → HCO3- [cytosol] + Taurodeoxycholic acid 3-sulfate [extracellular]
   Genes: SLCO1B1

3629. MAR08659_EXP_3
   cholate [extracellular] + HCO3- [cytosol] → cholate [cytosol] + HCO3- [extracellular]
   Genes: SLCO1B1

3630. taurohyocholic acid transport via bicarbonate countertransport (reversible)
   HCO3- [extracellular] + Taurohyocholic acid; N-(3alpha,6alpha,7alpha-Trihydroxy-5beta-cholan-24-oyl)taurine [cytosol] → HCO3- [cytosol] + Taurohyocholic acid; N-(3alpha,6alpha,7alpha-Trihydroxy-5beta-cholan-24-oyl)taurine [extracellular]
   Genes: SLCO1B3

3631. MAR08847_EXP_2
   dehydroepiandrosterone sulfate [extracellular] + HCO3- [cytosol] → dehydroepiandrosterone sulfate [cytosol] + HCO3- [extracellular]
   Genes: SLCO1B3

3632. taurohyocholic acid transport via bicarbonate countertransport (reversible)
   HCO3- [extracellular] + Taurohyocholic acid; N-(3alpha,6alpha,7alpha-Trihydroxy-5beta-cholan-24-oyl)taurine [cytosol] → HCO3- [cytosol] + Taurohyocholic acid; N-(3alpha,6alpha,7alpha-Trihydroxy-5beta-cholan-24-oyl)taurine [extracellular]
   Genes: SLCO1B1

3633. MAR08847_EXP_3
   dehydroepiandrosterone sulfate [extracellular] + HCO3- [cytosol] → dehydroepiandrosterone sulfate [cytosol] + HCO3- [extracellular]
   Genes: SLCO1B1

3634. taurohyocholic acid transport via bicarbonate countertransport (reversible)
   HCO3- [extracellular] + Taurohyocholic acid; N-(3alpha,6alpha,7alpha-Trihydroxy-5beta-cholan-24-oyl)taurine [cytosol] → HCO3- [cytosol] + Taurohyocholic acid; N-(3alpha,6alpha,7alpha-Trihydroxy-5beta-cholan-24-oyl)taurine [extracellular]
   Genes: SLC51A

3635. MAR08847_EXP_4
   dehydroepiandrosterone sulfate [extracellular] + HCO3- [cytosol] → dehydroepiandrosterone sulfate [cytosol] + HCO3- [extracellular]
   Genes: SLCO2B1

3636. taurohyocholic acid transport via bicarbonate countertransport (reversible)
   HCO3- [extracellular] + Taurohyocholic acid; N-(3alpha,6alpha,7alpha-Trihydroxy-5beta-cholan-24-oyl)taurine [cytosol] → HCO3- [cytosol] + Taurohyocholic acid; N-(3alpha,6alpha,7alpha-Trihydroxy-5beta-cholan-24-oyl)taurine [extracellular]
   Genes: SLC51B

3637. MAR08879_EXP_1
   glycocholate [extracellular] + HCO3- [cytosol] → glycocholate [cytosol] + HCO3- [extracellular]
   Genes: SLCO1A2

3638. Tauroursodeoxycholic acid 3-sulfate transport via bicarbonate countertransport (reversible)
   HCO3- [extracellular] + Tauroursodeoxycholic acid 3-sulfate [cytosol] → HCO3- [cytosol] + Tauroursodeoxycholic acid 3-sulfate [extracellular]
   Genes: SLCO1B3

3639. MAR08879_EXP_2
   glycocholate [extracellular] + HCO3- [cytosol] → glycocholate [cytosol] + HCO3- [extracellular]
   Genes: SLCO1B3

3640. Tauroursodeoxycholic acid 3-sulfate transport via bicarbonate countertransport (reversible)
   HCO3- [extracellular] + Tauroursodeoxycholic acid 3-sulfate [cytosol] → HCO3- [cytosol] + Tauroursodeoxycholic acid 3-sulfate [extracellular]
   Genes: SLCO1B1

3641. MAR08879_EXP_3
   glycocholate [extracellular] + HCO3- [cytosol] → glycocholate [cytosol] + HCO3- [extracellular]
   Genes: SLCO1B1

3642. Ursocholic acid transport via bicarbonate countertransport (reversible)
   HCO3- [extracellular] + Ursocholic acid; 3alpha,7beta,12alpha-Trihydroxy-5beta-cholan-24-oic acid; 3alpha,7beta,12alpha-Trihydroxy-5beta-cholanic acid; 7beta-Hydroxyisocholic acid; 7-Epicholic acid [cytosol] → HCO3- [cytosol] + Ursocholic acid; 3alpha,7beta,12alpha-Trihydroxy-5beta-cholan-24-oic acid; 3alpha,7beta,12alpha-Trihydroxy-5beta-cholanic acid; 7beta-Hydroxyisocholic acid; 7-Epicholic acid [extracellular]
   Genes: SLCO1B3

3643. MAR08932
   HCO3- [cytosol] + prostaglandin D2 [extracellular] → HCO3- [extracellular] + prostaglandin D2 [cytosol]
   Genes: SLCO2A1

3644. Ursocholic acid transport via bicarbonate countertransport (reversible)
   HCO3- [extracellular] + Ursocholic acid; 3alpha,7beta,12alpha-Trihydroxy-5beta-cholan-24-oic acid; 3alpha,7beta,12alpha-Trihydroxy-5beta-cholanic acid; 7beta-Hydroxyisocholic acid; 7-Epicholic acid [cytosol] → HCO3- [cytosol] + Ursocholic acid; 3alpha,7beta,12alpha-Trihydroxy-5beta-cholan-24-oic acid; 3alpha,7beta,12alpha-Trihydroxy-5beta-cholanic acid; 7beta-Hydroxyisocholic acid; 7-Epicholic acid [extracellular]
   Genes: SLCO1B1

3645. MAR08933
   HCO3- [cytosol] + prostaglandin E1 [extracellular] → HCO3- [extracellular] + prostaglandin E1 [cytosol]
   Genes: SLCO2A1

3646. Ursocholic acid transport via bicarbonate countertransport (reversible)
   HCO3- [extracellular] + Ursocholic acid; 3alpha,7beta,12alpha-Trihydroxy-5beta-cholan-24-oic acid; 3alpha,7beta,12alpha-Trihydroxy-5beta-cholanic acid; 7beta-Hydroxyisocholic acid; 7-Epicholic acid [cytosol] → HCO3- [cytosol] + Ursocholic acid; 3alpha,7beta,12alpha-Trihydroxy-5beta-cholan-24-oic acid; 3alpha,7beta,12alpha-Trihydroxy-5beta-cholanic acid; 7beta-Hydroxyisocholic acid; 7-Epicholic acid [extracellular]
   Genes: SLC51A

3647. MAR08936
   HCO3- [cytosol] + prostaglandin H2 [extracellular] → HCO3- [extracellular] + prostaglandin H2 [cytosol]
   Genes: SLCO2A1

3648. Ursocholic acid transport via bicarbonate countertransport (reversible)
   HCO3- [extracellular] + Ursocholic acid; 3alpha,7beta,12alpha-Trihydroxy-5beta-cholan-24-oic acid; 3alpha,7beta,12alpha-Trihydroxy-5beta-cholanic acid; 7beta-Hydroxyisocholic acid; 7-Epicholic acid [cytosol] → HCO3- [cytosol] + Ursocholic acid; 3alpha,7beta,12alpha-Trihydroxy-5beta-cholan-24-oic acid; 3alpha,7beta,12alpha-Trihydroxy-5beta-cholanic acid; 7beta-Hydroxyisocholic acid; 7-Epicholic acid [extracellular]
   Genes: SLC51B

3649. MAR08937
   HCO3- [cytosol] + prostaglandin I2 [extracellular] → HCO3- [extracellular] + prostaglandin I2 [cytosol]

3650. Ursodeoxycholic acid 3-sulfate transport via bicarbonate countertransport (reversible)
   HCO3- [extracellular] + Ursodeoxycholic acid 3-sulfate [cytosol] → HCO3- [cytosol] + Ursodeoxycholic acid 3-sulfate [extracellular]
   Genes: SLCO1B3

3651. Transport of Phosphoenolpyruvate (reversible), EC 1.5.1.2
   HCO3- [cytosol] + PEP [extracellular] → HCO3- [extracellular] + PEP [cytosol]

3652. Ursodeoxycholic acid 3-sulfate transport via bicarbonate countertransport (reversible)
   HCO3- [extracellular] + Ursodeoxycholic acid 3-sulfate [cytosol] → HCO3- [cytosol] + Ursodeoxycholic acid 3-sulfate [extracellular]
   Genes: SLCO1B1

3653. Transport of Taurodeoxycholate, Antiport with Bicarbonate (reversible)
   HCO3- [cytosol] + taurodeoxycholate [extracellular] → HCO3- [extracellular] + taurodeoxycholate [cytosol]

3654. Ursodeoxycholic acid transport via bicarbonate countertransport (reversible)
   HCO3- [extracellular] + ursodeoxycholate [cytosol] → HCO3- [cytosol] + ursodeoxycholate [extracellular]
   Genes: SLCO1B3

3655. Malonate Transport, Antiport with Bicarbonate (reversible)
   HCO3- [cytosol] + malonate [extracellular] → HCO3- [extracellular] + malonate [cytosol]

3656. Ursodeoxycholic acid transport via bicarbonate countertransport (reversible)
   HCO3- [extracellular] + ursodeoxycholate [cytosol] → HCO3- [cytosol] + ursodeoxycholate [extracellular]
   Genes: SLCO1B1

3657. Transport by OATP1B Carriers into Extracellular Space
   coproporphyrin I [extracellular] + HCO3- [cytosol] → coproporphyrin I [cytosol] + HCO3- [extracellular]
   Genes: SLCO1B3

3658. MAR09649
   coproporphyrin I [cytosol] ⇌ coproporphyrin I [extracellular]

3659. Transport by OATP1B Carriers into Extracellular Space
   coproporphyrin I [extracellular] + HCO3- [cytosol] → coproporphyrin I [cytosol] + HCO3- [extracellular]
   Genes: SLCO1B1

3660. Transport by Atb Binding Cassette Transporter ABCc2 into Extracellular Space, EC 3.6.3.44
   ATP [cytosol] + coproporphyrin I [cytosol] + H2O [cytosol] → ADP [cytosol] + coproporphyrin I [extracellular] + H+ [cytosol] + Pi [cytosol]
   Genes: ABCC2

3661. Ursodeoxycholic acid transport via bicarbonate countertransport (reversible)
   HCO3- [extracellular] + ursodeoxycholate [cytosol] → HCO3- [cytosol] + ursodeoxycholate [extracellular]
   Genes: SLC51A

3662. Transport by OATP1B Carriers into Extracellular Space, EC 3.6.3.44
   coproporphyrin [extracellular] + HCO3- [cytosol] → coproporphyrin [cytosol] + HCO3- [extracellular]
   Genes: SLCO1B3

3663. MAR09650
   coproporphyrin [cytosol] ⇌ coproporphyrin [extracellular]

3664. Transport by OATP1B Carriers into Extracellular Space, EC 3.6.3.44
   coproporphyrin [extracellular] + HCO3- [cytosol] → coproporphyrin [cytosol] + HCO3- [extracellular]
   Genes: SLCO1B1

3665. Transport by Atb Binding Cassette Transporter ABCc2 into Extracellular Space
   ATP [cytosol] + coproporphyrin [cytosol] + H2O [cytosol] → ADP [cytosol] + coproporphyrin [extracellular] + H+ [cytosol] + Pi [cytosol]
   Genes: ABCC2

3666. Transport by OATP1B Carriers into Extracellular Space, EC 3.6.3.44
   coproporphyrin [extracellular] + HCO3- [cytosol] → coproporphyrin [cytosol] + HCO3- [extracellular]
   Genes: SLCO2B1

3667. Transport by Atb Binding Cassette Transporter ABCc2 into Extracellular Space
   ATP [cytosol] + coproporphyrin [cytosol] + H2O [cytosol] → ADP [cytosol] + coproporphyrin [extracellular] + H+ [cytosol] + Pi [cytosol]
   Genes: ABCB6

3668. Ursodeoxycholic acid transport via bicarbonate countertransport (reversible)
   HCO3- [extracellular] + ursodeoxycholate [cytosol] → HCO3- [cytosol] + ursodeoxycholate [extracellular]
   Genes: SLC51B

3669. 3-Dehydrochenodeoxycholic acid transport via bicarbonate countertransport
   HCO3- [cytosol] + 3-Dehydrochenodeoxychollyc acid; 7oxo-3alpha-hydroxy-5beta-cholan-24-oic acid [extracellular] → HCO3- [extracellular] + 3-Dehydrochenodeoxychollyc acid; 7oxo-3alpha-hydroxy-5beta-cholan-24-oic acid [cytosol]
   Genes: SLCO1B3

3670. uptake of 2-hydroxy-atorvastatin-acid into hepatocytes (reversible)
   HCO3- [extracellular] + 2-hydroxy-atorvastatin-acid / ortho-hydroxy-atorvastatin acid [cytosol] → HCO3- [cytosol] + 2-hydroxy-atorvastatin-acid / ortho-hydroxy-atorvastatin acid [extracellular]
   Genes: SLCO1B1

3671. 3-Dehydrochenodeoxycholic acid transport via bicarbonate countertransport
   HCO3- [cytosol] + 3-Dehydrochenodeoxychollyc acid; 7oxo-3alpha-hydroxy-5beta-cholan-24-oic acid [extracellular] → HCO3- [extracellular] + 3-Dehydrochenodeoxychollyc acid; 7oxo-3alpha-hydroxy-5beta-cholan-24-oic acid [cytosol]
   Genes: SLCO1B1

3672. uptake of 2-hydroxy-atorvastatin-acid into hepatocytes (reversible)
   HCO3- [extracellular] + 2-hydroxy-atorvastatin-acid / ortho-hydroxy-atorvastatin acid [cytosol] → HCO3- [cytosol] + 2-hydroxy-atorvastatin-acid / ortho-hydroxy-atorvastatin acid [extracellular]
   Genes: SLCO2B1

3673. 3-Dehydrochenodeoxycholic acid transport via bicarbonate countertransport
   HCO3- [cytosol] + 3-Dehydrochenodeoxychollyc acid; 7oxo-3alpha-hydroxy-5beta-cholan-24-oic acid [extracellular] → HCO3- [extracellular] + 3-Dehydrochenodeoxychollyc acid; 7oxo-3alpha-hydroxy-5beta-cholan-24-oic acid [cytosol]
   Genes: SLC51A

3674. uptake of 2-hydroxy-atorvastatin-lactone into hepatocytes (reversible)
   HCO3- [extracellular] + 2-hydroxy-atorvastatin-lactone / ortho-hydroxy-atorvastatin lactone [cytosol] → HCO3- [cytosol] + 2-hydroxy-atorvastatin-lactone / ortho-hydroxy-atorvastatin lactone [extracellular]
   Genes: SLCO1B1

3675. 3-Dehydrochenodeoxycholic acid transport via bicarbonate countertransport
   HCO3- [cytosol] + 3-Dehydrochenodeoxychollyc acid; 7oxo-3alpha-hydroxy-5beta-cholan-24-oic acid [extracellular] → HCO3- [extracellular] + 3-Dehydrochenodeoxychollyc acid; 7oxo-3alpha-hydroxy-5beta-cholan-24-oic acid [cytosol]
   Genes: SLC51B

3676. uptake of 2-hydroxy-atorvastatin-lactone into hepatocytes (reversible)
   HCO3- [extracellular] + 2-hydroxy-atorvastatin-lactone / ortho-hydroxy-atorvastatin lactone [cytosol] → HCO3- [cytosol] + 2-hydroxy-atorvastatin-lactone / ortho-hydroxy-atorvastatin lactone [extracellular]
   Genes: SLCO2B1

3677. 3-Dehydrocholic acid  transport via bicarbonate countertransport
   HCO3- [cytosol] + 3-Dehydrocholic acid; 3oxo-7alpha,12alpha-Dihydroxy-5beta-cholan-24-oic acid [extracellular] → HCO3- [extracellular] + 3-Dehydrocholic acid; 3oxo-7alpha,12alpha-Dihydroxy-5beta-cholan-24-oic acid [cytosol]
   Genes: SLCO1B3

3678. uptake of 3-alpha-5-beta-dihydroxy pravastatin by hepatocytes (reversible)
   HCO3- [extracellular] + 3'-alpha,5'beta-dihydroxy-pravastatin / 3'-alpha5'beta6'beta-trihydroxy pravastatin [cytosol] → HCO3- [cytosol] + 3'-alpha,5'beta-dihydroxy-pravastatin / 3'-alpha5'beta6'beta-trihydroxy pravastatin [extracellular]
   Genes: SLCO1B1

3679. 3-Dehydrocholic acid  transport via bicarbonate countertransport
   HCO3- [cytosol] + 3-Dehydrocholic acid; 3oxo-7alpha,12alpha-Dihydroxy-5beta-cholan-24-oic acid [extracellular] → HCO3- [extracellular] + 3-Dehydrocholic acid; 3oxo-7alpha,12alpha-Dihydroxy-5beta-cholan-24-oic acid [cytosol]
   Genes: SLCO1B1

3680. uptake of 3-alpha-5-beta-dihydroxy pravastatin by hepatocytes (reversible)
   HCO3- [extracellular] + 3'-alpha,5'beta-dihydroxy-pravastatin / 3'-alpha5'beta6'beta-trihydroxy pravastatin [cytosol] → HCO3- [cytosol] + 3'-alpha,5'beta-dihydroxy-pravastatin / 3'-alpha5'beta6'beta-trihydroxy pravastatin [extracellular]
   Genes: SLCO2B1

3681. 3-Dehydrocholic acid  transport via bicarbonate countertransport
   HCO3- [cytosol] + 3-Dehydrocholic acid; 3oxo-7alpha,12alpha-Dihydroxy-5beta-cholan-24-oic acid [extracellular] → HCO3- [extracellular] + 3-Dehydrocholic acid; 3oxo-7alpha,12alpha-Dihydroxy-5beta-cholan-24-oic acid [cytosol]
   Genes: SLC51A

3682. uptake of 3-hydroxy pravastatin by hepatocytes (reversible)
   HCO3- [extracellular] + 3'-S-hydroxy-pravastatin [cytosol] → HCO3- [cytosol] + 3'-S-hydroxy-pravastatin [extracellular]
   Genes: SLCO1B1

3683. 3-Dehydrocholic acid  transport via bicarbonate countertransport
   HCO3- [cytosol] + 3-Dehydrocholic acid; 3oxo-7alpha,12alpha-Dihydroxy-5beta-cholan-24-oic acid [extracellular] → HCO3- [extracellular] + 3-Dehydrocholic acid; 3oxo-7alpha,12alpha-Dihydroxy-5beta-cholan-24-oic acid [cytosol]
   Genes: SLC51B

3684. uptake of 3-hydroxy pravastatin by hepatocytes (reversible)
   HCO3- [extracellular] + 3'-S-hydroxy-pravastatin [cytosol] → HCO3- [cytosol] + 3'-S-hydroxy-pravastatin [extracellular]
   Genes: SLCO2B1

3685. 3-dehydro-deoxycholic acid transport via bicarbonate countertransport
   HCO3- [cytosol] + 3-dehydro-Deoxycholate [extracellular] → HCO3- [extracellular] + 3-dehydro-Deoxycholate [cytosol]
   Genes: SLCO1B3

3686. uptake of 3-alpha-iso-pravastatin by hepatocytes (reversible)
   HCO3- [extracellular] + 3-alpha-iso-pravastatin [cytosol] → HCO3- [cytosol] + 3-alpha-iso-pravastatin [extracellular]
   Genes: SLCO1B1

3687. 3-dehydro-deoxycholic acid transport via bicarbonate countertransport
   HCO3- [cytosol] + 3-dehydro-Deoxycholate [extracellular] → HCO3- [extracellular] + 3-dehydro-Deoxycholate [cytosol]
   Genes: SLCO1B1

3688. uptake of 3-alpha-iso-pravastatin by hepatocytes (reversible)
   HCO3- [extracellular] + 3-alpha-iso-pravastatin [cytosol] → HCO3- [cytosol] + 3-alpha-iso-pravastatin [extracellular]
   Genes: SLCO2B1

3689. 3-dehydro-deoxycholic acid transport via bicarbonate countertransport
   HCO3- [cytosol] + 3-dehydro-Deoxycholate [extracellular] → HCO3- [extracellular] + 3-dehydro-Deoxycholate [cytosol]
   Genes: SLC51A

3690. uptake of 4-hydroxy-atorvastatin-acid into hepatocytes (reversible)
   HCO3- [extracellular] + 4-hydroxy-atorvastatin-acid / para-hydroxy-atorvastatin acid [cytosol] → HCO3- [cytosol] + 4-hydroxy-atorvastatin-acid / para-hydroxy-atorvastatin acid [extracellular]
   Genes: SLCO1B1

3691. 3-dehydro-deoxycholic acid transport via bicarbonate countertransport
   HCO3- [cytosol] + 3-dehydro-Deoxycholate [extracellular] → HCO3- [extracellular] + 3-dehydro-Deoxycholate [cytosol]
   Genes: SLC51B

3692. uptake of 4-hydroxy-atorvastatin-acid into hepatocytes (reversible)
   HCO3- [extracellular] + 4-hydroxy-atorvastatin-acid / para-hydroxy-atorvastatin acid [cytosol] → HCO3- [cytosol] + 4-hydroxy-atorvastatin-acid / para-hydroxy-atorvastatin acid [extracellular]
   Genes: SLCO2B1

3693. 3-dehydro-lithocholic acid transport via bicarbonate countertransport
   HCO3- [cytosol] + 3-dehydro-Lithocholate [extracellular] → HCO3- [extracellular] + 3-dehydro-Lithocholate [cytosol]
   Genes: SLCO1B3

3694. uptake of 4-hydroxy-atorvastatin-lactone into hepatocytes (reversible)
   HCO3- [extracellular] + 4-hydroxy-atorvastatin-lactone / para-hydroxy-atorvastatin lactone [cytosol] → HCO3- [cytosol] + 4-hydroxy-atorvastatin-lactone / para-hydroxy-atorvastatin lactone [extracellular]
   Genes: SLCO1B1

3695. 3-dehydro-lithocholic acid transport via bicarbonate countertransport
   HCO3- [cytosol] + 3-dehydro-Lithocholate [extracellular] → HCO3- [extracellular] + 3-dehydro-Lithocholate [cytosol]
   Genes: SLCO1B1

3696. uptake of 4-hydroxy-atorvastatin-lactone into hepatocytes (reversible)
   HCO3- [extracellular] + 4-hydroxy-atorvastatin-lactone / para-hydroxy-atorvastatin lactone [cytosol] → HCO3- [cytosol] + 4-hydroxy-atorvastatin-lactone / para-hydroxy-atorvastatin lactone [extracellular]
   Genes: SLCO2B1

3697. 3-dehydro-lithocholic acid transport via bicarbonate countertransport
   HCO3- [cytosol] + 3-dehydro-Lithocholate [extracellular] → HCO3- [extracellular] + 3-dehydro-Lithocholate [cytosol]
   Genes: SLC51A

3698. uptake of 6-epi-pravastatin by hepatocytes (reversible)
   HCO3- [extracellular] + 6-epipravastatin [cytosol] → HCO3- [cytosol] + 6-epipravastatin [extracellular]
   Genes: SLCO1B1

3699. 3-dehydro-lithocholic acid transport via bicarbonate countertransport
   HCO3- [cytosol] + 3-dehydro-Lithocholate [extracellular] → HCO3- [extracellular] + 3-dehydro-Lithocholate [cytosol]
   Genes: SLC51B

3700. uptake of 6-epi-pravastatin by hepatocytes (reversible)
   HCO3- [extracellular] + 6-epipravastatin [cytosol] → HCO3- [cytosol] + 6-epipravastatin [extracellular]
   Genes: SLCO2B1

3701. 7-Dehydrochenodeoxycholic acid transport via bicarbonate countertransport
   HCO3- [cytosol] + 7-Dehydrochenodeoxycholic acid; 7oxo-3alpha-hydroxy-5beta-cholan-24-oic acid [extracellular] → HCO3- [extracellular] + 7-Dehydrochenodeoxycholic acid; 7oxo-3alpha-hydroxy-5beta-cholan-24-oic acid [cytosol]
   Genes: SLCO1B3

3702. uptake of atorvastatin by enterocytes (reversible)
   HCO3- [extracellular] + atorvastatin-acid [cytosol] → HCO3- [cytosol] + atorvastatin-acid [extracellular]
   Genes: SLCO2B1

3703. 7-Dehydrochenodeoxycholic acid transport via bicarbonate countertransport
   HCO3- [cytosol] + 7-Dehydrochenodeoxycholic acid; 7oxo-3alpha-hydroxy-5beta-cholan-24-oic acid [extracellular] → HCO3- [extracellular] + 7-Dehydrochenodeoxycholic acid; 7oxo-3alpha-hydroxy-5beta-cholan-24-oic acid [cytosol]
   Genes: SLCO1B1

3704. uptake of atorvastatin-lactone into hepatocytes (reversible)
   HCO3- [extracellular] + atorvastatin-lactone [cytosol] → HCO3- [cytosol] + atorvastatin-lactone [extracellular]
   Genes: SLCO1B1

3705. 7-Dehydrochenodeoxycholic acid transport via bicarbonate countertransport
   HCO3- [cytosol] + 7-Dehydrochenodeoxycholic acid; 7oxo-3alpha-hydroxy-5beta-cholan-24-oic acid [extracellular] → HCO3- [extracellular] + 7-Dehydrochenodeoxycholic acid; 7oxo-3alpha-hydroxy-5beta-cholan-24-oic acid [cytosol]
   Genes: SLC51A

3706. uptake of atorvastatin-lactone into hepatocytes (reversible)
   HCO3- [extracellular] + atorvastatin-lactone [cytosol] → HCO3- [cytosol] + atorvastatin-lactone [extracellular]
   Genes: SLCO2B1

3707. 7-Dehydrochenodeoxycholic acid transport via bicarbonate countertransport
   HCO3- [cytosol] + 7-Dehydrochenodeoxycholic acid; 7oxo-3alpha-hydroxy-5beta-cholan-24-oic acid [extracellular] → HCO3- [extracellular] + 7-Dehydrochenodeoxycholic acid; 7oxo-3alpha-hydroxy-5beta-cholan-24-oic acid [cytosol]
   Genes: SLC51B

3708. cerivastatin uptake by hepatocytes (reversible)
   HCO3- [extracellular] + cerivastatin [cytosol] → HCO3- [cytosol] + cerivastatin [extracellular]
   Genes: SLCO1B1

3709. 7-Dehydrocholic acid transport via bicarbonate countertransport
   HCO3- [cytosol] + 7-Dehydrocholic acid; 7-Oxodeoxycholic acid; 7oxo-3alpha,12alpha-Dihydroxy-5beta-cholan-24-oic acid [extracellular] → HCO3- [extracellular] + 7-Dehydrocholic acid; 7-Oxodeoxycholic acid; 7oxo-3alpha,12alpha-Dihydroxy-5beta-cholan-24-oic acid [cytosol]
   Genes: SLCO1B3

3710. uptake of fluvastatin by enterocytes (reversible)
   HCO3- [extracellular] + fluvastatin [cytosol] → HCO3- [cytosol] + fluvastatin [extracellular]
   Genes: SLCO2B1

3711. 7-Dehydrocholic acid transport via bicarbonate countertransport
   HCO3- [cytosol] + 7-Dehydrocholic acid; 7-Oxodeoxycholic acid; 7oxo-3alpha,12alpha-Dihydroxy-5beta-cholan-24-oic acid [extracellular] → HCO3- [extracellular] + 7-Dehydrocholic acid; 7-Oxodeoxycholic acid; 7oxo-3alpha,12alpha-Dihydroxy-5beta-cholan-24-oic acid [cytosol]
   Genes: SLCO1B1

3712. uptake of pitavastatin by enterocytes (reversible)
   HCO3- [extracellular] + pitavastatin [cytosol] → HCO3- [cytosol] + pitavastatin [extracellular]
   Genes: SLCO1A2

3713. 7-Dehydrocholic acid transport via bicarbonate countertransport
   HCO3- [cytosol] + 7-Dehydrocholic acid; 7-Oxodeoxycholic acid; 7oxo-3alpha,12alpha-Dihydroxy-5beta-cholan-24-oic acid [extracellular] → HCO3- [extracellular] + 7-Dehydrocholic acid; 7-Oxodeoxycholic acid; 7oxo-3alpha,12alpha-Dihydroxy-5beta-cholan-24-oic acid [cytosol]
   Genes: SLC51A

3714. uptake of pitavastatin by enterocytes (reversible)
   HCO3- [extracellular] + pitavastatin [cytosol] → HCO3- [cytosol] + pitavastatin [extracellular]
   Genes: SLCO2B1

3715. 7-Dehydrocholic acid transport via bicarbonate countertransport
   HCO3- [cytosol] + 7-Dehydrocholic acid; 7-Oxodeoxycholic acid; 7oxo-3alpha,12alpha-Dihydroxy-5beta-cholan-24-oic acid [extracellular] → HCO3- [extracellular] + 7-Dehydrocholic acid; 7-Oxodeoxycholic acid; 7oxo-3alpha,12alpha-Dihydroxy-5beta-cholan-24-oic acid [cytosol]
   Genes: SLC51B

3716. uptake of pravastatin by enterocytes (reversible)
   HCO3- [extracellular] + pravastatin [cytosol] → HCO3- [cytosol] + pravastatin [extracellular]
   Genes: SLCO2B1

3717. Cholic acid 3-sulfate transport via bicarbonate countertransport
   HCO3- [cytosol] + Cholic acid 3-sulfate [extracellular] → HCO3- [extracellular] + Cholic acid 3-sulfate [cytosol]
   Genes: SLCO1B3

3718. uptake of rosuvastatin by enterocytes (reversible)
   HCO3- [extracellular] + rosuvastatin [cytosol] → HCO3- [cytosol] + rosuvastatin [extracellular]
   Genes: SLCO1A2

3719. Cholic acid 3-sulfate transport via bicarbonate countertransport
   HCO3- [cytosol] + Cholic acid 3-sulfate [extracellular] → HCO3- [extracellular] + Cholic acid 3-sulfate [cytosol]
   Genes: SLCO1B1

3720. uptake of rosuvastatin by enterocytes (reversible)
   HCO3- [extracellular] + rosuvastatin [cytosol] → HCO3- [cytosol] + rosuvastatin [extracellular]
   Genes: SLCO2B1

3721. Chenodeoxycholic acid 3-sulfate transport via bicarbonate countertransport
   HCO3- [cytosol] + sulfochenodeoxycholate [extracellular] → HCO3- [extracellular] + sulfochenodeoxycholate [cytosol]
   Genes: SLCO1B3

3722. uptake of simvastatin by hepatocytes (reversible)
   HCO3- [extracellular] + simvastatin lactone form [cytosol] → HCO3- [cytosol] + simvastatin lactone form [extracellular]
   Genes: SLCO1B1

3723. Chenodeoxycholic acid 3-sulfate transport via bicarbonate countertransport
   HCO3- [cytosol] + sulfochenodeoxycholate [extracellular] → HCO3- [extracellular] + sulfochenodeoxycholate [cytosol]
   Genes: SLCO1B1

3724. Transport of Bile Acid, Sulfochenodeoxycholate, Active Transport
   ATP [cytosol] + H2O [cytosol] + sulfochenodeoxycholate [cytosol] → ADP [cytosol] + H+ [cytosol] + Pi [cytosol] + sulfochenodeoxycholate [extracellular]
   Genes: ABCC2

3725. MAR05439_EXP_1
   2 Na+ [extracellular] + sulfochenodeoxycholate [extracellular] → 2 Na+ [cytosol] + sulfochenodeoxycholate [cytosol]
   Genes: SLC10A1

3726. Transport of Bile Acid, Sulfochenodeoxycholate, Active Transport
   ATP [cytosol] + H2O [cytosol] + sulfochenodeoxycholate [cytosol] → ADP [cytosol] + H+ [cytosol] + Pi [cytosol] + sulfochenodeoxycholate [extracellular]
   Genes: ABCC3

3727. MAR05439_EXP_2
   2 Na+ [extracellular] + sulfochenodeoxycholate [extracellular] → 2 Na+ [cytosol] + sulfochenodeoxycholate [cytosol]
   Genes: SLC10A2

3728. Transport of Bile Acid, Sulfochenodeoxycholate, Active Transport
   ATP [cytosol] + H2O [cytosol] + sulfochenodeoxycholate [cytosol] → ADP [cytosol] + H+ [cytosol] + Pi [cytosol] + sulfochenodeoxycholate [extracellular]
   Genes: ABCG2

3729. Transport of Bile Acid, Sulfochenodeoxycholate, Active Transport
   ATP [cytosol] + H2O [cytosol] + sulfochenodeoxycholate [cytosol] → ADP [cytosol] + H+ [cytosol] + Pi [cytosol] + sulfochenodeoxycholate [extracellular]
   Genes: ABCC4

3730. Coprostanol transport via bicarbonate countertransport
   HCO3- [cytosol] + Coprostanol [extracellular] → HCO3- [extracellular] + Coprostanol [cytosol]
   Genes: SLCO1B3

3731. Coprostanol ABC bile acid transporter
   ATP [cytosol] + H2O [cytosol] + Coprostanol [cytosol] → ADP [cytosol] + H+ [cytosol] + Pi [cytosol] + Coprostanol [extracellular]
   Genes: ABCC2

3732. Coprostanol transport via bicarbonate countertransport
   HCO3- [cytosol] + Coprostanol [extracellular] → HCO3- [extracellular] + Coprostanol [cytosol]
   Genes: SLCO1B1

3733. Coprostanol ABC bile acid transporter
   ATP [cytosol] + H2O [cytosol] + Coprostanol [cytosol] → ADP [cytosol] + H+ [cytosol] + Pi [cytosol] + Coprostanol [extracellular]
   Genes: ABCB11